One subsystem of Generated by homology with MetaCyc database (JunGeng/Microbiota-D3), a genome-scale metabolic model of Pyramidobacter piscolens W5455: 4 reactions and 4 genes.

1. phosphoribosylaminemdashglycine ligase;phosphoribosylglycinamidine synthetase;phosphoribosylglycinamide ligase, EC 6.3.4.13
   5-phospho-beta-D-ribosylamine + ATP + glycine -> N1-(5-phospho-beta-D-ribosyl)glycinamide + ADP + H+ + phosphate  (system)
   Genes: WP_009164881.1 or WP_009166044.1

2. phosphoribosylglycinamide formyltransferase, EC 2.1.2.2
   N1-(5-phospho-beta-D-ribosyl)glycinamide + FORMYL-THF-GLU-N <-> N2-formyl-N1-(5-phospho-beta-D-ribosyl)glycinamide + H+ + H4PteGlun  (system)
   Genes: WP_009164881.1

3. phosphoribosylformylglycinamidine cyclo-ligase;phosphoribosylformylglycinamide cyclo-ligase;phosphoribosylaminoimidazole synthetase, EC 6.3.3.1
   2-(formamido)-N1-(5-phospho-beta-D-ribosyl)acetamidine + ATP -> 5-amino-1-(5-phospho-beta-D-ribosyl)imidazole + ADP + H+ + phosphate  (system)
   Genes: WP_009164881.1 or WP_009164882.1

4. amidophosphoribosyltransferase;phosphoribosylpyrophosphate amidotransferase, EC 2.4.2.14
   5-phospho-beta-D-ribosylamine + L-glutamate + diphosphate <-> L-glutamine + 5-phospho-alpha-D-ribose 1-diphosphate + H2O  (system)
   Genes: MWL86_RS00245

Subsystem: 5-aminoimidazole ribonucleotide biosynthesis I